A KEGG organism pathway
Organism: Acetobacter ascendens (Prokaryotes > Bacteria > Alphaproteobacteria > Acetobacter) (part 1 of 6)
Genes are placed on KEGG's reference pathway by orthology. The organism may not use every step.

[Reaction sequence 1]
1) Acetyl-[acyl-carrier protein] + Malonyl-[acyl-carrier protein] <=> Acetoacetyl-[acp]. Acetyl-[acyl-carrier protein] + Malonyl-[acyl-carrier protein] <=> Acetoacetyl-[acp] + CO2 + Acyl-carrier protein (R04355, EC 2.3.1.179). Catalysed by 3-oxoacyl-[acyl-carrier-protein] synthase II: A4S02_03820.
2) Acetoacetyl-[acp] <=> (3R)-3-Hydroxybutanoyl-[acyl-carrier protein]. (3R)-3-Hydroxybutanoyl-[acyl-carrier protein] + NADP+ <=> Acetoacetyl-[acp] + NADPH + H+ (R04533, EC 1.1.1.100). Catalysed by 3-oxoacyl-[acyl-carrier protein] reductase: A4S02_03830, A4S02_09360, A4S02_10935.
3) (3R)-3-Hydroxybutanoyl-[acyl-carrier protein] <=> But-2-enoyl-[acyl-carrier protein]. (3R)-3-Hydroxybutanoyl-[acyl-carrier protein] <=> But-2-enoyl-[acyl-carrier protein] + H2O (R04428, EC 4.2.1.59). Catalysed by 3-hydroxyacyl-[acyl-carrier-protein] dehydratase: A4S02_01310.
4) But-2-enoyl-[acyl-carrier protein] <=> Butyryl-[acp]. Butyryl-[acp] + NAD+ <=> But-2-enoyl-[acyl-carrier protein] + NADH + H+ (R04429, EC 1.3.1.9). Catalysed by enoyl-[acyl-carrier protein] reductase I: A4S02_03715; enoyl-[acyl-carrier protein] reductase II: A4S02_03595. Alternatively: Butyryl-[acp] + NADP+ <=> But-2-enoyl-[acyl-carrier protein] + NADPH + H+ (R04430, EC 1.3.1.10). Catalysed by enoyl-[acyl-carrier protein] reductase I: A4S02_03715.
5) Butyryl-[acp] + Malonyl-[acyl-carrier protein] <=> 3-Oxohexanoyl-[acp]. Butyryl-[acp] + Malonyl-[acyl-carrier protein] <=> 3-Oxohexanoyl-[acp] + CO2 + Acyl-carrier protein (R04952, EC 2.3.1.179). Catalysed by 3-oxoacyl-[acyl-carrier-protein] synthase II: A4S02_03820.
6) 3-Oxohexanoyl-[acp] <=> (3R)-3-Hydroxyhexanoyl-[acyl-carrier protein]. (3R)-3-Hydroxyhexanoyl-[acyl-carrier protein] + NADP+ <=> 3-Oxohexanoyl-[acp] + NADPH + H+ (R04953, EC 1.1.1.100). Catalysed by 3-oxoacyl-[acyl-carrier protein] reductase: A4S02_03830, A4S02_09360, A4S02_10935.
7) (3R)-3-Hydroxyhexanoyl-[acyl-carrier protein] <=> trans-Hex-2-enoyl-[acp]. (3R)-3-Hydroxyhexanoyl-[acyl-carrier protein] <=> trans-Hex-2-enoyl-[acp] + H2O (R04954, EC 4.2.1.59). Catalysed by 3-hydroxyacyl-[acyl-carrier-protein] dehydratase: A4S02_01310.
8) trans-Hex-2-enoyl-[acp] <=> Hexanoyl-[acp]. Hexanoyl-[acp] + NAD+ <=> trans-Hex-2-enoyl-[acp] + NADH + H+ (R04955, EC 1.3.1.9). Catalysed by enoyl-[acyl-carrier protein] reductase I: A4S02_03715; enoyl-[acyl-carrier protein] reductase II: A4S02_03595. Alternatively: Hexanoyl-[acp] + NADP+ <=> trans-Hex-2-enoyl-[acp] + NADPH + H+ (R04956, EC 1.3.1.10). Catalysed by enoyl-[acyl-carrier protein] reductase I: A4S02_03715.
9) Hexanoyl-[acp] + Malonyl-[acyl-carrier protein] <=> 3-Oxooctanoyl-[acp]. Hexanoyl-[acp] + Malonyl-[acyl-carrier protein] <=> 3-Oxooctanoyl-[acp] + CO2 + Acyl-carrier protein (R04957, EC 2.3.1.179). Catalysed by 3-oxoacyl-[acyl-carrier-protein] synthase II: A4S02_03820.
10) 3-Oxooctanoyl-[acp] <=> (3R)-3-Hydroxyoctanoyl-[acyl-carrier protein]. (3R)-3-Hydroxyoctanoyl-[acyl-carrier protein] + NADP+ <=> 3-Oxooctanoyl-[acp] + NADPH + H+ (R04536, EC 1.1.1.100). Catalysed by 3-oxoacyl-[acyl-carrier protein] reductase: A4S02_03830, A4S02_09360, A4S02_10935.
11) (3R)-3-Hydroxyoctanoyl-[acyl-carrier protein] <=> trans-Oct-2-enoyl-[acp]. (3R)-3-Hydroxyoctanoyl-[acyl-carrier protein] <=> trans-Oct-2-enoyl-[acp] + H2O (R04537, EC 4.2.1.59). Catalysed by 3-hydroxyacyl-[acyl-carrier-protein] dehydratase: A4S02_01310.
12) trans-Oct-2-enoyl-[acp] <=> Octanoyl-[acp]. Octanoyl-[acp] + NAD+ <=> trans-Oct-2-enoyl-[acp] + NADH + H+ (R04958, EC 1.3.1.9). Catalysed by enoyl-[acyl-carrier protein] reductase I: A4S02_03715; enoyl-[acyl-carrier protein] reductase II: A4S02_03595. Alternatively: Octanoyl-[acp] + NADP+ <=> trans-Oct-2-enoyl-[acp] + NADPH + H+ (R04959, EC 1.3.1.10). Catalysed by enoyl-[acyl-carrier protein] reductase I: A4S02_03715.
13) Octanoyl-[acp] + Malonyl-[acyl-carrier protein] <=> 3-Oxodecanoyl-[acp]. Octanoyl-[acp] + Malonyl-[acyl-carrier protein] <=> 3-Oxodecanoyl-[acp] + CO2 + Acyl-carrier protein (R04960, EC 2.3.1.179). Catalysed by 3-oxoacyl-[acyl-carrier-protein] synthase II: A4S02_03820.
14) 3-Oxodecanoyl-[acp] <=> (3R)-3-Hydroxydecanoyl-[acyl-carrier protein]. (3R)-3-Hydroxydecanoyl-[acyl-carrier protein] + NADP+ <=> 3-Oxodecanoyl-[acp] + NADPH (R04534, EC 1.1.1.100). Catalysed by 3-oxoacyl-[acyl-carrier protein] reductase: A4S02_03830, A4S02_09360, A4S02_10935.
15) (3R)-3-Hydroxydecanoyl-[acyl-carrier protein] <=> trans-Dec-2-enoyl-[acp]. (3R)-3-Hydroxydecanoyl-[acyl-carrier protein] <=> trans-Dec-2-enoyl-[acp] + H2O (R04535, EC 4.2.1.59). Catalysed by 3-hydroxyacyl-[acyl-carrier-protein] dehydratase: A4S02_01310.
16) trans-Dec-2-enoyl-[acp] <=> Decanoyl-[acp]. Decanoyl-[acp] + NAD+ <=> trans-Dec-2-enoyl-[acp] + NADH + H+ (R04961, EC 1.3.1.9). Catalysed by enoyl-[acyl-carrier protein] reductase I: A4S02_03715; enoyl-[acyl-carrier protein] reductase II: A4S02_03595. Alternatively: Decanoyl-[acp] + NADP+ <=> trans-Dec-2-enoyl-[acp] + NADPH + H+ (R04962, EC 1.3.1.10). Catalysed by enoyl-[acyl-carrier protein] reductase I: A4S02_03715.
17) Decanoyl-[acp] + Malonyl-[acyl-carrier protein] <=> 3-Oxododecanoyl-[acp]. Decanoyl-[acp] + Malonyl-[acyl-carrier protein] <=> 3-Oxododecanoyl-[acp] + CO2 + Acyl-carrier protein (R04963, EC 2.3.1.179). Catalysed by 3-oxoacyl-[acyl-carrier-protein] synthase II: A4S02_03820.
18) 3-Oxododecanoyl-[acp] <=> (3R)-3-Hydroxydodecanoyl-[acyl-carrier protein]. (3R)-3-Hydroxydodecanoyl-[acyl-carrier protein] + NADP+ <=> 3-Oxododecanoyl-[acp] + NADPH + H+ (R04964, EC 1.1.1.100). Catalysed by 3-oxoacyl-[acyl-carrier protein] reductase: A4S02_03830, A4S02_09360, A4S02_10935.
19) (3R)-3-Hydroxydodecanoyl-[acyl-carrier protein] <=> trans-Dodec-2-enoyl-[acp]. (3R)-3-Hydroxydodecanoyl-[acyl-carrier protein] <=> trans-Dodec-2-enoyl-[acp] + H2O (R04965, EC 4.2.1.59). Catalysed by 3-hydroxyacyl-[acyl-carrier-protein] dehydratase: A4S02_01310.
20) trans-Dodec-2-enoyl-[acp] <=> Dodecanoyl-[acyl-carrier protein]. Dodecanoyl-[acyl-carrier protein] + NAD+ <=> trans-Dodec-2-enoyl-[acp] + NADH + H+ (R04724, EC 1.3.1.9). Catalysed by enoyl-[acyl-carrier protein] reductase I: A4S02_03715; enoyl-[acyl-carrier protein] reductase II: A4S02_03595. Alternatively: Dodecanoyl-[acyl-carrier protein] + NADP+ <=> trans-Dodec-2-enoyl-[acp] + NADPH + H+ (R04725, EC 1.3.1.10). Catalysed by enoyl-[acyl-carrier protein] reductase I: A4S02_03715.
21) Dodecanoyl-[acyl-carrier protein] + Malonyl-[acyl-carrier protein] <=> 3-Oxotetradecanoyl-[acp]. Dodecanoyl-[acyl-carrier protein] + Malonyl-[acyl-carrier protein] <=> 3-Oxotetradecanoyl-[acp] + CO2 + Acyl-carrier protein (R04726, EC 2.3.1.179). Catalysed by 3-oxoacyl-[acyl-carrier-protein] synthase II: A4S02_03820.
22) 3-Oxotetradecanoyl-[acp] <=> (3R)-3-Hydroxytetradecanoyl-[acyl-carrier protein]. (3R)-3-Hydroxytetradecanoyl-[acyl-carrier protein] + NADP+ <=> 3-Oxotetradecanoyl-[acp] + NADPH + H+ (R04566, EC 1.1.1.100). Catalysed by 3-oxoacyl-[acyl-carrier protein] reductase: A4S02_03830, A4S02_09360, A4S02_10935.
23) (3R)-3-Hydroxytetradecanoyl-[acyl-carrier protein] <=> trans-Tetradec-2-enoyl-[acp]. (3R)-3-Hydroxytetradecanoyl-[acyl-carrier protein] <=> trans-Tetradec-2-enoyl-[acp] + H2O (R04568, EC 4.2.1.59). Catalysed by 3-hydroxyacyl-[acyl-carrier-protein] dehydratase: A4S02_01310.
24) trans-Tetradec-2-enoyl-[acp] <=> Tetradecanoyl-[acp]. Tetradecanoyl-[acp] + NAD+ <=> trans-Tetradec-2-enoyl-[acp] + NADH + H+ (R04966, EC 1.3.1.9). Catalysed by enoyl-[acyl-carrier protein] reductase I: A4S02_03715; enoyl-[acyl-carrier protein] reductase II: A4S02_03595. Alternatively: Tetradecanoyl-[acp] + NADP+ <=> trans-Tetradec-2-enoyl-[acp] + NADPH + H+ (R04967, EC 1.3.1.10). Catalysed by enoyl-[acyl-carrier protein] reductase I: A4S02_03715.
25) Tetradecanoyl-[acp] + Malonyl-[acyl-carrier protein] <=> 3-Oxohexadecanoyl-[acp]. Tetradecanoyl-[acp] + Malonyl-[acyl-carrier protein] <=> 3-Oxohexadecanoyl-[acp] + CO2 + Acyl-carrier protein (R04968, EC 2.3.1.179). Catalysed by 3-oxoacyl-[acyl-carrier-protein] synthase II: A4S02_03820.
26) 3-Oxohexadecanoyl-[acp] <=> (3R)-3-Hydroxypalmitoyl-[acyl-carrier protein]. (3R)-3-Hydroxypalmitoyl-[acyl-carrier protein] + NADP+ <=> 3-Oxohexadecanoyl-[acp] + NADPH + H+ (R04543, EC 1.1.1.100). Catalysed by 3-oxoacyl-[acyl-carrier protein] reductase: A4S02_03830, A4S02_09360, A4S02_10935.
27) (3R)-3-Hydroxypalmitoyl-[acyl-carrier protein] <=> trans-Hexadec-2-enoyl-[acp]. (3R)-3-Hydroxypalmitoyl-[acyl-carrier protein] <=> trans-Hexadec-2-enoyl-[acp] + H2O (R04544, EC 4.2.1.59). Catalysed by 3-hydroxyacyl-[acyl-carrier-protein] dehydratase: A4S02_01310.
28) trans-Hexadec-2-enoyl-[acp] <=> Hexadecanoyl-[acp]. Hexadecanoyl-[acp] + NAD+ <=> trans-Hexadec-2-enoyl-[acp] + NADH + H+ (R04969, EC 1.3.1.9). Catalysed by enoyl-[acyl-carrier protein] reductase I: A4S02_03715; enoyl-[acyl-carrier protein] reductase II: A4S02_03595. Alternatively: Hexadecanoyl-[acp] + NADP+ <=> trans-Hexadec-2-enoyl-[acp] + NADPH + H+ (R04970, EC 1.3.1.10). Catalysed by enoyl-[acyl-carrier protein] reductase I: A4S02_03715.

[Reaction sequence 2]
1) Acetyl-CoA + Oxaloacetate <=> Citrate. Citrate + CoA <=> Acetyl-CoA + H2O + Oxaloacetate (R00351, EC 2.3.3.1, 2.3.3.5). Catalysed by citrate synthase: A4S02_03295; 2-methylcitrate synthase: A4S02_10360.
2) Citrate <=> Isocitrate. Citrate <=> cis-Aconitate + H2O (R01325, EC 4.2.1.3). Catalysed by aconitate hydratase: A4S02_13295. Then: Isocitrate <=> cis-Aconitate + H2O (R01900, EC 4.2.1.3). Catalysed by aconitate hydratase: A4S02_13295. Alternatively: Citrate <=> Isocitrate (R01324, EC 4.2.1.3). Catalysed by aconitate hydratase: A4S02_13295.
3) Isocitrate <=> 2-Oxoglutarate. Isocitrate + NADP+ <=> Oxalosuccinate + NADPH + H+ (R01899, EC 1.1.1.42). Catalysed by isocitrate dehydrogenase: A4S02_01120. Then: Oxalosuccinate <=> 2-Oxoglutarate + CO2 (R00268, EC 1.1.1.42). Catalysed by isocitrate dehydrogenase: A4S02_01120. Alternatively: Isocitrate + NADP+ <=> 2-Oxoglutarate + CO2 + NADPH + H+ (R00267, EC 1.1.1.42). Catalysed by isocitrate dehydrogenase: A4S02_01120. Alternatively: Isocitrate + NAD+ <=> 2-Oxoglutarate + CO2 + NADH + H+ (R00709, EC 1.1.1.41). Catalysed by isocitrate dehydrogenase (NAD+): A4S02_03170.
4) 2-Oxoglutarate + Enzyme N6-(lipoyl)lysine => [Dihydrolipoyllysine-residue succinyltransferase] S-succinyldihydrolipoyllysine. 2-Oxoglutarate + Thiamin diphosphate <=> 3-Carboxy-1-hydroxypropyl-ThPP + CO2 (R00621, EC 1.2.4.2). Catalysed by 2-oxoglutarate dehydrogenase E1 component: A4S02_01870. Then: 3-Carboxy-1-hydroxypropyl-ThPP + Enzyme N6-(lipoyl)lysine <=> [Dihydrolipoyllysine-residue succinyltransferase] S-succinyldihydrolipoyllysine + Thiamin diphosphate (R03316, EC 1.2.4.2). Catalysed by 2-oxoglutarate dehydrogenase E1 component: A4S02_01870. Alternatively: 2-Oxoglutarate + Enzyme N6-(lipoyl)lysine <=> [Dihydrolipoyllysine-residue succinyltransferase] S-succinyldihydrolipoyllysine + CO2 (R01700, EC 1.2.4.2). Catalysed by 2-oxoglutarate dehydrogenase E1 component: A4S02_01870.
5) [Dihydrolipoyllysine-residue succinyltransferase] S-succinyldihydrolipoyllysine => Succinyl-CoA + Enzyme N6-(dihydrolipoyl)lysine. Succinyl-CoA + Enzyme N6-(dihydrolipoyl)lysine <=> CoA + [Dihydrolipoyllysine-residue succinyltransferase] S-succinyldihydrolipoyllysine (R02570, EC 2.3.1.61). Catalysed by 2-oxoglutarate dehydrogenase E2 component (dihydrolipoamide succinyltransferase): A4S02_01875.
6) Enzyme N6-(dihydrolipoyl)lysine <=> Enzyme N6-(lipoyl)lysine. Enzyme N6-(dihydrolipoyl)lysine + NAD+ <=> Enzyme N6-(lipoyl)lysine + NADH + H+ (R07618, EC 1.8.1.4). Catalysed by dihydrolipoyl dehydrogenase: A4S02_01880, A4S02_04045.
7) Succinyl-CoA <=> Succinate. Succinyl-CoA + Acetate <=> Acetyl-CoA + Succinate (R10343, EC 2.8.3.18). Catalysed by succinyl-CoA:acetate CoA-transferase: A4S02_03315.
8) Succinate <=> Fumarate. Quinone + Succinate <=> Hydroquinone + Fumarate (R02164, EC 1.3.5.1). Catalysed by succinate dehydrogenase flavoprotein subunit: A4S02_12360; succinate dehydrogenase iron-sulfur subunit: A4S02_12365; succinate dehydrogenase cytochrome b subunit: A4S02_12350; succinate dehydrogenase membrane anchor subunit: A4S02_12355.
9) Fumarate <=> (S)-Malate. (S)-Malate <=> Fumarate + H2O (R01082, EC 4.2.1.2). Catalysed by fumarate hydratase, class I: A4S02_13380; fumarate hydratase, class II: A4S02_05325.
10) (S)-Malate <=> Oxaloacetate. (S)-Malate + Quinone <=> Oxaloacetate + Hydroquinone (R00361, EC 1.1.5.4). Catalysed by malate dehydrogenase (quinone): A4S02_03730.

[Reaction sequence 3]
1) Pyruvate <=> (S)-2-Acetolactate. (S)-2-Acetolactate + CO2 <=> 2 Pyruvate (R00226, EC 2.2.1.6). Catalysed by acetolactate synthase I/II/III large subunit: A4S02_07775, A4S02_10255; acetolactate synthase I/III small subunit: A4S02_07770.
2) (S)-2-Acetolactate <=> 3-Hydroxy-3-methyl-2-oxobutanoic acid (R05071, EC 1.1.1.86). Catalysed by ketol-acid reductoisomerase: A4S02_07765.
3) 3-Hydroxy-3-methyl-2-oxobutanoic acid => (R)-2,3-Dihydroxy-3-methylbutanoate. (R)-2,3-Dihydroxy-3-methylbutanoate + NADP+ <=> 3-Hydroxy-3-methyl-2-oxobutanoic acid + NADPH + H+ (R04440, EC 1.1.1.86). Catalysed by ketol-acid reductoisomerase: A4S02_07765.
  Alternative to steps 2-3: (S)-2-Acetolactate => (R)-2,3-Dihydroxy-3-methylbutanoate. (R)-2,3-Dihydroxy-3-methylbutanoate + NADP+ <=> (S)-2-Acetolactate + NADPH + H+ (R04439, EC 1.1.1.86). Catalysed by ketol-acid reductoisomerase: A4S02_07765.
4) (R)-2,3-Dihydroxy-3-methylbutanoate <=> 3-Methyl-2-oxobutanoic acid. (R)-2,3-Dihydroxy-3-methylbutanoate <=> 3-Methyl-2-oxobutanoic acid + H2O (R04441, EC 4.2.1.9). Catalysed by dihydroxy-acid dehydratase: A4S02_13445.
5) 3-Methyl-2-oxobutanoic acid <=> L-Valine. L-Valine + 2-Oxoglutarate <=> 3-Methyl-2-oxobutanoic acid + L-Glutamate (R01214, EC 2.6.1.42). Catalysed by branched-chain amino acid aminotransferase: A4S02_07890, A4S02_08915.
6) New starting compound: 2-Oxobutanoate <=> (S)-2-Aceto-2-hydroxybutanoate. Pyruvate + 2-Oxobutanoate <=> (S)-2-Aceto-2-hydroxybutanoate + CO2 (R08648, EC 2.2.1.6). Catalysed by acetolactate synthase I/II/III large subunit: A4S02_07775, A4S02_10255; acetolactate synthase I/III small subunit: A4S02_07770.
7) (S)-2-Aceto-2-hydroxybutanoate <=> (R)-3-Hydroxy-3-methyl-2-oxopentanoate (R05069, EC 1.1.1.86). Catalysed by ketol-acid reductoisomerase: A4S02_07765.
8) (R)-3-Hydroxy-3-methyl-2-oxopentanoate => (R)-2,3-Dihydroxy-3-methylpentanoate. (R)-2,3-Dihydroxy-3-methylpentanoate + NADP+ <=> (R)-3-Hydroxy-3-methyl-2-oxopentanoate + NADPH + H+ (R05068, EC 1.1.1.86). Catalysed by ketol-acid reductoisomerase: A4S02_07765.
9) (R)-2,3-Dihydroxy-3-methylpentanoate <=> (S)-3-Methyl-2-oxopentanoic acid. (R)-2,3-Dihydroxy-3-methylpentanoate <=> (S)-3-Methyl-2-oxopentanoic acid + H2O (R05070, EC 4.2.1.9). Catalysed by dihydroxy-acid dehydratase: A4S02_13445.
10) (S)-3-Methyl-2-oxopentanoic acid <=> L-Isoleucine. L-Isoleucine + 2-Oxoglutarate <=> (S)-3-Methyl-2-oxopentanoic acid + L-Glutamate (R02199, EC 2.6.1.42). Catalysed by branched-chain amino acid aminotransferase: A4S02_07890, A4S02_08915.

[Reaction sequence 4]
1) 5-Phospho-alpha-D-ribose 1-diphosphate + L-Glutamine <=> 5-Phosphoribosylamine. 5-Phosphoribosylamine + Diphosphate + L-Glutamate <=> L-Glutamine + 5-Phospho-alpha-D-ribose 1-diphosphate + H2O (R01072, EC 2.4.2.14). Catalysed by amidophosphoribosyltransferase: A4S02_13585.
2) 5-Phosphoribosylamine <=> 5'-Phosphoribosylglycinamide. ATP + 5-Phosphoribosylamine + Glycine <=> ADP + Orthophosphate + 5'-Phosphoribosylglycinamide (R04144, EC 6.3.4.13). Catalysed by phosphoribosylamine---glycine ligase: A4S02_12295.
3) 5'-Phosphoribosylglycinamide <=> 5'-Phosphoribosyl-N-formylglycinamide. 10-Formyltetrahydrofolate + 5'-Phosphoribosylglycinamide <=> Tetrahydrofolate + 5'-Phosphoribosyl-N-formylglycinamide (R04325, EC 2.1.2.2). Catalysed by phosphoribosylglycinamide formyltransferase 1: A4S02_02325.
4) 5'-Phosphoribosyl-N-formylglycinamide <=> 2-(Formamido)-N1-(5'-phosphoribosyl)acetamidine. ATP + 5'-Phosphoribosyl-N-formylglycinamide + L-Glutamine + H2O <=> ADP + Orthophosphate + 2-(Formamido)-N1-(5'-phosphoribosyl)acetamidine + L-Glutamate (R04463, EC 6.3.5.3). Catalysed by phosphoribosylformylglycinamidine synthase subunit PurS: A4S02_03995; phosphoribosylformylglycinamidine synthase subunit PurQ / glutaminase: A4S02_03985; phosphoribosylformylglycinamidine synthase subunit PurL: A4S02_03980.
5) 2-(Formamido)-N1-(5'-phosphoribosyl)acetamidine <=> Aminoimidazole ribotide. ATP + 2-(Formamido)-N1-(5'-phosphoribosyl)acetamidine <=> ADP + Orthophosphate + Aminoimidazole ribotide (R04208, EC 6.3.3.1). Catalysed by phosphoribosylformylglycinamidine cyclo-ligase: A4S02_02330.
6) Aminoimidazole ribotide <=> 5-Carboxyamino-1-(5-phospho-D-ribosyl)imidazole. ATP + Aminoimidazole ribotide + HCO3- <=> ADP + Orthophosphate + 5-Carboxyamino-1-(5-phospho-D-ribosyl)imidazole (R07404, EC 6.3.4.18). Catalysed by 5-(carboxyamino)imidazole ribonucleotide synthase: A4S02_03200.
7) 5-Carboxyamino-1-(5-phospho-D-ribosyl)imidazole <=> 1-(5-Phospho-D-ribosyl)-5-amino-4-imidazolecarboxylate (R07405, EC 5.4.99.18). Catalysed by 5-(carboxyamino)imidazole ribonucleotide mutase: A4S02_03205.
8) 1-(5-Phospho-D-ribosyl)-5-amino-4-imidazolecarboxylate <=> 1-(5'-Phosphoribosyl)-5-amino-4-(N-succinocarboxamide)-imidazole. ATP + 1-(5-Phospho-D-ribosyl)-5-amino-4-imidazolecarboxylate + L-Aspartate <=> ADP + Orthophosphate + 1-(5'-Phosphoribosyl)-5-amino-4-(N-succinocarboxamide)-imidazole (R04591, EC 6.3.2.6). Catalysed by phosphoribosylaminoimidazole-succinocarboxamide synthase: A4S02_04000.
9) 1-(5'-Phosphoribosyl)-5-amino-4-(N-succinocarboxamide)-imidazole <=> 1-(5'-Phosphoribosyl)-5-amino-4-imidazolecarboxamide. 1-(5'-Phosphoribosyl)-5-amino-4-(N-succinocarboxamide)-imidazole <=> Fumarate + 1-(5'-Phosphoribosyl)-5-amino-4-imidazolecarboxamide (R04559, EC 4.3.2.2). Catalysed by adenylosuccinate lyase: A4S02_04005.
10) 1-(5'-Phosphoribosyl)-5-amino-4-imidazolecarboxamide <=> 1-(5'-Phosphoribosyl)-5-formamido-4-imidazolecarboxamide. 10-Formyltetrahydrofolate + 1-(5'-Phosphoribosyl)-5-amino-4-imidazolecarboxamide <=> Tetrahydrofolate + 1-(5'-Phosphoribosyl)-5-formamido-4-imidazolecarboxamide (R04560, EC 2.1.2.3). Catalysed by phosphoribosylaminoimidazolecarboxamide formyltransferase / IMP cyclohydrolase: A4S02_11110.
11) 1-(5'-Phosphoribosyl)-5-formamido-4-imidazolecarboxamide <=> IMP. IMP + H2O <=> 1-(5'-Phosphoribosyl)-5-formamido-4-imidazolecarboxamide (R01127, EC 3.5.4.10). Catalysed by phosphoribosylaminoimidazolecarboxamide formyltransferase / IMP cyclohydrolase: A4S02_11110.

[Reaction sequence 5]
1) 5-Phospho-alpha-D-ribose 1-diphosphate <=> 1-(5-Phospho-D-ribosyl)-ATP. 1-(5-Phospho-D-ribosyl)-ATP + Diphosphate <=> ATP + 5-Phospho-alpha-D-ribose 1-diphosphate (R01071, EC 2.4.2.17). Catalysed by ATP phosphoribosyltransferase: A4S02_08110; ATP phosphoribosyltransferase regulatory subunit: A4S02_11020.
2) 1-(5-Phospho-D-ribosyl)-ATP <=> Phosphoribosyl-AMP. 1-(5-Phospho-D-ribosyl)-ATP + H2O <=> Phosphoribosyl-AMP + Diphosphate (R04035, EC 3.6.1.31). Catalysed by phosphoribosyl-ATP pyrophosphohydrolase: A4S02_12095.
3) Phosphoribosyl-AMP <=> 5-(5-Phospho-D-ribosylaminoformimino)-1-(5-phosphoribosyl)-imidazole-4-carboxamide. Phosphoribosyl-AMP + H2O <=> 5-(5-Phospho-D-ribosylaminoformimino)-1-(5-phosphoribosyl)-imidazole-4-carboxamide (R04037, EC 3.5.4.19). Catalysed by phosphoribosyl-AMP cyclohydrolase: A4S02_06905.
4) 5-(5-Phospho-D-ribosylaminoformimino)-1-(5-phosphoribosyl)-imidazole-4-carboxamide <=> N-(5'-Phospho-D-1'-ribulosylformimino)-5-amino-1-(5''-phospho-D-ribosyl)-4-imidazolecarboxamide (R04640, EC 5.3.1.16). Catalysed by phosphoribosylformimino-5-aminoimidazole carboxamide ribotide isomerase: A4S02_12085.
5) N-(5'-Phospho-D-1'-ribulosylformimino)-5-amino-1-(5''-phospho-D-ribosyl)-4-imidazolecarboxamide <=> D-erythro-1-(Imidazol-4-yl)glycerol 3-phosphate. N-(5'-Phospho-D-1'-ribulosylformimino)-5-amino-1-(5''-phospho-D-ribosyl)-4-imidazolecarboxamide + L-Glutamine <=> D-erythro-1-(Imidazol-4-yl)glycerol 3-phosphate + 1-(5'-Phosphoribosyl)-5-amino-4-imidazolecarboxamide + L-Glutamate (R04558, EC 4.3.2.10). Catalysed by imidazole glycerol-phosphate synthase subunit HisF: A4S02_12090; imidazole glycerol-phosphate synthase subunit HisH: A4S02_12080.
6) D-erythro-1-(Imidazol-4-yl)glycerol 3-phosphate <=> 3-(Imidazol-4-yl)-2-oxopropyl phosphate. D-erythro-1-(Imidazol-4-yl)glycerol 3-phosphate <=> 3-(Imidazol-4-yl)-2-oxopropyl phosphate + H2O (R03457, EC 4.2.1.19). Catalysed by imidazoleglycerol-phosphate dehydratase: A4S02_12075.
7) 3-(Imidazol-4-yl)-2-oxopropyl phosphate <=> L-Histidinol phosphate. L-Histidinol phosphate + 2-Oxoglutarate <=> 3-(Imidazol-4-yl)-2-oxopropyl phosphate + L-Glutamate (R03243, EC 2.6.1.9). Catalysed by histidinol-phosphate aminotransferase: A4S02_00300.
8) L-Histidinol phosphate <=> L-Histidinol. L-Histidinol phosphate + H2O <=> L-Histidinol + Orthophosphate (R03013, EC 3.1.3.15). Catalysed by histidinol-phosphatase: A4S02_03895.
9) L-Histidinol <=> L-Histidinal. L-Histidinol + NAD+ <=> L-Histidinal + NADH + H+ (R03012, EC 1.1.1.23). Catalysed by histidinol dehydrogenase: A4S02_08115.
10) L-Histidinal <=> L-Histidine. L-Histidinal + H2O + NAD+ <=> L-Histidine + NADH + H+ (R01163, EC 1.1.1.23). Catalysed by histidinol dehydrogenase: A4S02_08115.

[Reaction sequence 6]
1) L-Aspartate <=> 4-Phospho-L-aspartate. ATP + L-Aspartate <=> ADP + 4-Phospho-L-aspartate (R00480, EC 2.7.2.4). Catalysed by aspartate kinase: A4S02_03590.
2) 4-Phospho-L-aspartate <=> L-Aspartate 4-semialdehyde. L-Aspartate 4-semialdehyde + Orthophosphate + NADP+ <=> 4-Phospho-L-aspartate + NADPH + H+ (R02291, EC 1.2.1.11). Catalysed by aspartate-semialdehyde dehydrogenase: A4S02_12345.
3) L-Aspartate 4-semialdehyde <=> (2S,4S)-4-Hydroxy-2,3,4,5-tetrahydrodipicolinate. L-Aspartate 4-semialdehyde + Pyruvate <=> (2S,4S)-4-Hydroxy-2,3,4,5-tetrahydrodipicolinate + H2O (R10147, EC 4.3.3.7). Catalysed by 4-hydroxy-tetrahydrodipicolinate synthase: A4S02_03875.
4) (2S,4S)-4-Hydroxy-2,3,4,5-tetrahydrodipicolinate <=> 2,3,4,5-Tetrahydrodipicolinate. 2,3,4,5-Tetrahydrodipicolinate + NAD+ + H2O <=> (2S,4S)-4-Hydroxy-2,3,4,5-tetrahydrodipicolinate + NADH + H+ (R04198, EC 1.17.1.8). Catalysed by 4-hydroxy-tetrahydrodipicolinate reductase: A4S02_11125. Alternatively: 2,3,4,5-Tetrahydrodipicolinate + NADP+ + H2O <=> (2S,4S)-4-Hydroxy-2,3,4,5-tetrahydrodipicolinate + NADPH + H+ (R04199, EC 1.17.1.8). Catalysed by 4-hydroxy-tetrahydrodipicolinate reductase: A4S02_11125.
5) 2,3,4,5-Tetrahydrodipicolinate <=> N-Succinyl-2-L-amino-6-oxoheptanedioate. Succinyl-CoA + 2,3,4,5-Tetrahydrodipicolinate + H2O <=> CoA + N-Succinyl-2-L-amino-6-oxoheptanedioate (R04365, EC 2.3.1.117). Catalysed by 2,3,4,5-tetrahydropyridine-2,6-dicarboxylate N-succinyltransferase: A4S02_01360.
6) N-Succinyl-2-L-amino-6-oxoheptanedioate <=> N-Succinyl-LL-2,6-diaminoheptanedioate. N-Succinyl-LL-2,6-diaminoheptanedioate + 2-Oxoglutarate <=> N-Succinyl-2-L-amino-6-oxoheptanedioate + L-Glutamate (R04475, EC 2.6.1.17). Catalysed by acetylornithine/N-succinyldiaminopimelate aminotransferase: A4S02_01695; N-succinyldiaminopimelate aminotransferase: A4S02_01135.
7) N-Succinyl-LL-2,6-diaminoheptanedioate <=> LL-2,6-Diaminoheptanedioate. N-Succinyl-LL-2,6-diaminoheptanedioate + H2O <=> Succinate + LL-2,6-Diaminoheptanedioate (R02734, EC 3.5.1.18). Catalysed by succinyl-diaminopimelate desuccinylase: A4S02_01365.
8) LL-2,6-Diaminoheptanedioate <=> meso-2,6-Diaminoheptanedioate (R02735, EC 5.1.1.7). Catalysed by diaminopimelate epimerase: A4S02_13515.
9) meso-2,6-Diaminoheptanedioate <=> L-Lysine. meso-2,6-Diaminoheptanedioate <=> L-Lysine + CO2 (R00451, EC 4.1.1.20). Catalysed by diaminopimelate decarboxylase: A4S02_02265.

[Reaction sequence 7]
1) Cob(II)yrinate a,c diamide <=> Adenosyl cobyrinate a,c diamide. 2 ATP + 2 Cob(II)yrinate a,c diamide + [Reduced NADPH---hemoprotein reductase] <=> 2 Triphosphate + 2 Adenosyl cobyrinate a,c diamide + [Oxidized NADPH---hemoprotein reductase] (R12184, EC 2.5.1.17). Catalysed by cob(I)alamin adenosyltransferase: A4S02_01615; cob(I)alamin adenosyltransferase: A4S02_00510.
2) Adenosyl cobyrinate a,c diamide <=> Adenosyl cobyrinate hexaamide. Adenosyl cobyrinate a,c diamide + 4 L-Glutamine + 4 ATP + 4 H2O <=> Adenosyl cobyrinate hexaamide + 4 L-Glutamate + 4 Orthophosphate + 4 ADP (R05225, EC 6.3.5.10). Catalysed by adenosylcobyric acid synthase: A4S02_00515.
3) Adenosyl cobyrinate hexaamide <=> Adenosyl cobinamide. ATP + Adenosyl cobyrinate hexaamide + (R)-1-Aminopropan-2-ol <=> ADP + Orthophosphate + Adenosyl cobinamide (R07302, EC 6.3.1.10). Catalysed by cobalamin biosynthesis protein CobC: A4S02_00530; adenosylcobinamide-phosphate synthase: A4S02_00525.
4) Adenosyl cobinamide <=> Adenosyl cobinamide phosphate. Adenosyl cobinamide + ATP <=> Adenosyl cobinamide phosphate + ADP (R05221, EC 2.7.1.156). Catalysed by adenosylcobinamide kinase / adenosylcobinamide-phosphate guanylyltransferase: A4S02_00545. Alternatively: Adenosyl cobinamide + GTP <=> Adenosyl cobinamide phosphate + GDP (R06558, EC 2.7.1.156). Catalysed by adenosylcobinamide kinase / adenosylcobinamide-phosphate guanylyltransferase: A4S02_00545.
  Alternative to steps 3-4: Adenosyl cobyrinate hexaamide <=> Adenosyl cobinamide phosphate. Adenosyl cobyrinate hexaamide + D-1-Aminopropan-2-ol O-phosphate + ATP <=> Adenosyl cobinamide phosphate + ADP + Orthophosphate (R06529, EC 6.3.1.10). Catalysed by cobalamin biosynthesis protein CobC: A4S02_00530; adenosylcobinamide-phosphate synthase: A4S02_00525.
5) Adenosyl cobinamide phosphate <=> Adenosine-GDP-cobinamide. Adenosyl cobinamide phosphate + GTP <=> Adenosine-GDP-cobinamide + Diphosphate (R05222, EC 2.7.7.62). Catalysed by adenosylcobinamide kinase / adenosylcobinamide-phosphate guanylyltransferase: A4S02_00545.
6) New starting compound: Dimethylbenzimidazole <=> N1-(5-Phospho-alpha-D-ribosyl)-5,6-dimethylbenzimidazole. Nicotinate D-ribonucleotide + Dimethylbenzimidazole <=> Nicotinate + N1-(5-Phospho-alpha-D-ribosyl)-5,6-dimethylbenzimidazole + H+ (R04148, EC 2.4.2.21). Catalysed by nicotinate-nucleotide--dimethylbenzimidazole phosphoribosyltransferase: A4S02_00540.
7) N1-(5-Phospho-alpha-D-ribosyl)-5,6-dimethylbenzimidazole <=> alpha-Ribazole. N1-(5-Phospho-alpha-D-ribosyl)-5,6-dimethylbenzimidazole + H2O <=> alpha-Ribazole + Orthophosphate (R04594, EC 3.1.3.73). Catalysed by alpha-ribazole phosphatase: A4S02_00505, A4S02_11750.
8) Adenosine-GDP-cobinamide + alpha-Ribazole <=> Cobamide coenzyme. Cobamide coenzyme + GMP <=> Adenosine-GDP-cobinamide + alpha-Ribazole (R05223, EC 2.7.8.26). Catalysed by adenosylcobinamide-GDP ribazoletransferase: A4S02_00535.

[Reaction sequence 8 (genes listed for only part of it)]
1) Malonyl-[acyl-carrier protein] <=> Malonyl-[acp] methyl ester. Reaction R09543. No gene is listed for this step.
2) Malonyl-[acp] methyl ester <=> 3-Ketoglutaryl-[acp] methyl ester. Malonyl-[acp] methyl ester + Malonyl-[acyl-carrier protein] <=> 3-Ketoglutaryl-[acp] methyl ester + CO2 + Acyl-carrier protein (R10115, EC 2.3.1.179). Catalysed by 3-oxoacyl-[acyl-carrier-protein] synthase II: A4S02_03820.
3) 3-Ketoglutaryl-[acp] methyl ester <=> 3-Hydroxyglutaryl-[acp] methyl ester. 3-Ketoglutaryl-[acp] methyl ester + NADPH + H+ <=> 3-Hydroxyglutaryl-[acp] methyl ester + NADP+ (R10116, EC 1.1.1.100). Catalysed by 3-oxoacyl-[acyl-carrier protein] reductase: A4S02_03830, A4S02_09360, A4S02_10935.
4) 3-Hydroxyglutaryl-[acp] methyl ester <=> Enoylglutaryl-[acp] methyl ester. 3-Hydroxyglutaryl-[acp] methyl ester <=> Enoylglutaryl-[acp] methyl ester + H2O (R10117, EC 4.2.1.59). Catalysed by 3-hydroxyacyl-[acyl-carrier-protein] dehydratase: A4S02_01310.
5) Enoylglutaryl-[acp] methyl ester <=> Glutaryl-[acp] methyl ester. Enoylglutaryl-[acp] methyl ester + NADPH + H+ <=> Glutaryl-[acp] methyl ester + NADP+ (R10118, EC 1.3.1.10). Catalysed by enoyl-[acyl-carrier protein] reductase I: A4S02_03715.
6) Glutaryl-[acp] methyl ester <=> 3-Ketopimeloyl-[acp] methyl ester. Glutaryl-[acp] methyl ester + Malonyl-[acyl-carrier protein] <=> 3-Ketopimeloyl-[acp] methyl ester + CO2 + Acyl-carrier protein (R10119, EC 2.3.1.179). Catalysed by 3-oxoacyl-[acyl-carrier-protein] synthase II: A4S02_03820.
7) 3-Ketopimeloyl-[acp] methyl ester <=> 3-Hydroxypimeloyl-[acp] methyl ester. 3-Ketopimeloyl-[acp] methyl ester + NADPH + H+ <=> 3-Hydroxypimeloyl-[acp] methyl ester + NADP+ (R10120, EC 1.1.1.100). Catalysed by 3-oxoacyl-[acyl-carrier protein] reductase: A4S02_03830, A4S02_09360, A4S02_10935.
8) 3-Hydroxypimeloyl-[acp] methyl ester <=> Enoylpimeloyl-[acp] methyl ester. 3-Hydroxypimeloyl-[acp] methyl ester <=> Enoylpimeloyl-[acp] methyl ester + H2O (R10121, EC 4.2.1.59). Catalysed by 3-hydroxyacyl-[acyl-carrier-protein] dehydratase: A4S02_01310.
9) Enoylpimeloyl-[acp] methyl ester <=> Pimeloyl-[acyl-carrier protein] methyl ester. Enoylpimeloyl-[acp] methyl ester + NADPH + H+ <=> Pimeloyl-[acyl-carrier protein] methyl ester + NADP+ (R10122, EC 1.3.1.10). Catalysed by enoyl-[acyl-carrier protein] reductase I: A4S02_03715.
10) Pimeloyl-[acyl-carrier protein] methyl ester <=> Pimeloyl-[acyl-carrier protein]. Pimeloyl-[acyl-carrier protein] methyl ester + H2O <=> Pimeloyl-[acyl-carrier protein] + Methanol (R09725, EC 3.1.1.85). Catalysed by pimeloyl-[acyl-carrier protein] methyl ester esterase: A4S02_03415.

[Reaction sequence 9]
1) ADP <=> dADP. dADP + Thioredoxin disulfide + H2O <=> Thioredoxin + ADP (R02017, EC 1.17.4.1). Catalysed by ribonucleoside-diphosphate reductase alpha chain: A4S02_03260, A4S02_11400; ribonucleoside-diphosphate reductase beta chain: A4S02_03265.
2) dADP <=> dATP. ATP + dADP <=> ADP + dATP (R01137, EC 2.7.4.6). Catalysed by nucleoside-diphosphate kinase: A4S02_07975.
3) New starting compound: GDP <=> dGDP. dGDP + Thioredoxin disulfide + H2O <=> GDP + Thioredoxin (R02019, EC 1.17.4.1). Catalysed by ribonucleoside-diphosphate reductase alpha chain: A4S02_03260, A4S02_11400; ribonucleoside-diphosphate reductase beta chain: A4S02_03265.
4) dGDP <=> dGTP. ATP + dGDP <=> ADP + dGTP (R01857, EC 2.7.4.6). Catalysed by nucleoside-diphosphate kinase: A4S02_07975.
5) New starting compound: CDP <=> dCDP. dCDP + Thioredoxin disulfide + H2O <=> Thioredoxin + CDP (R02024, EC 1.17.4.1). Catalysed by ribonucleoside-diphosphate reductase alpha chain: A4S02_03260, A4S02_11400; ribonucleoside-diphosphate reductase beta chain: A4S02_03265.
6) dCDP <=> dCTP. ATP + dCDP <=> ADP + dCTP (R02326, EC 2.7.4.6). Catalysed by nucleoside-diphosphate kinase: A4S02_07975.
7) New starting compound: UDP <=> dUDP. dUDP + Thioredoxin disulfide + H2O <=> Thioredoxin + UDP (R02018, EC 1.17.4.1). Catalysed by ribonucleoside-diphosphate reductase alpha chain: A4S02_03260, A4S02_11400; ribonucleoside-diphosphate reductase beta chain: A4S02_03265.
8) dUDP <=> dUTP. ATP + dUDP <=> ADP + dUTP (R02331, EC 2.7.4.6). Catalysed by nucleoside-diphosphate kinase: A4S02_07975.

[Reaction sequence 10]
1) GTP <=> Formamidopyrimidine nucleoside triphosphate. GTP + H2O <=> Formamidopyrimidine nucleoside triphosphate (R00428, EC 3.5.4.16). Catalysed by GTP cyclohydrolase IA: A4S02_07315.

This pathway is Metabolic pathways - Acetobacter ascendens.
KEGG pathway aasc01100
Class: Pathway map
